A KEGG organism pathway
Organism: Xylella fastidiosa Temecula1 (Prokaryotes > Bacteria > other Gammaproteobacteria > Xylella)
Genes are placed on KEGG's reference pathway by orthology. The organism may not use every step.

Interactions and regulation (reference wiring, genes placed by orthology)
  Sulfate/Thiosulfate is linked to the complex of cysA + cysW + cysU (relation type not given).
  Orthophosphate is linked to the complex of pstB + pstA + pstC + phoX (relation type not given).
  Lipopolysaccharide is linked to the complex of rfbE + rfbD (relation type not given).
  Sodium cation is linked to the complex of natA + natB (relation type not given).
  Fe3+ is linked to afuA (relation type not given).
  Lipoprotein is linked to the complex of lolD + lolC (relation type not given).
  Lipopolysaccharide is linked to the complex of yhbG + PD_0108 [lptG] + PD_0107 [lptF] (relation type not given).
  Heme is linked to the complex of ccmA + ccmB + ccmC (relation type not given).
  Maltose/Maltodextrin is linked to algS (relation type not given).
  Galactose oligosaccharide/Cyclomaltodextrin/Maltodextrin is linked to algS (relation type not given).
  Melibiose/Raffinose/Isomaltotriose is linked to algS (relation type not given).
  Mannitol/D-Sorbitol is linked to algS (relation type not given).
  D-Methionine is linked to the complex of yusC + yecS + PD_1806 [metQ] (relation type not given).
  Sucrose/Maltose/alpha,alpha-Trehalose is linked to algS (relation type not given).
  Cellobiose is linked to algS (relation type not given).
  alpha-1,5-L-Arabinobiose/alpha-1,5-L-Arabinotriose/alpha-1,5-L-Arabinotetraose is linked to algS (relation type not given).
  Chitobiose is linked to algS (relation type not given).
  Phospholipid is linked to the complex of ttg2A/PD_0553 [mlaF] + yrbE/ttg2B + ttg2D + ttg2C/PD_0552 [mlaD] + PD_1658 [mlaB] (relation type not given).
  D-Glucose/D-Mannose is linked to algS (relation type not given).

Genes
  sbp (PD_0588): ABC transporter sulfate binding protein [K23163]
  cysU (PD_0589): ABC transporter sulfate permease [K02046]
  cysW (PD_0590): ABC transporter sulfate permease [K02047]
  cysA (PD_0591): sulfate ABC transporter ATP-binding protein [K02045; EC 7.3.2.3]
  afuA (PD_0267): periplasmic iron-binding protein [K02012]
  algS (PD_0347): sugar ABC transporter ATP-binding protein [K10112; EC 7.5.2.-]
  ttg2D (PD_1657): toluene tolerance protein [K07323]
  PD_0552: ABC transporter permease [K02067]
  ttg2C (PD_1656): toluene tolerance protein [K02067]
  yrbE (PD_0554): ABC transporter permease [K02066]
  ttg2B (PD_1655): toluene tolerance protein [K02066]
  PD_1658: conserved hypothetical protein [K07122]
  PD_0553: ABC transporter ATP-binding protein [K02065]
  ttg2A (PD_1654): toluene tolerance protein [K02065]
  phoX (PD_1202): ABC transporter phosphate binding protein [K02040]
  pstC (PD_1203): ABC transporter phosphate permease [K02037]
  pstA (PD_1204): ABC transporter phosphate permease [K02038]
  pstB (PD_1205): phosphate ABC transporter ATP-binding protein [K02036; EC 7.3.2.1]
  PD_1806: membrane protein [K02073]
  yecS (PD_1805): ABC transporter permease protein [K02072]
  yusC (PD_1804): ABC transporter ATP-binding protein [K02071]
  rfbD (PD_1949): ABC transporter permease protein [K09690]
  rfbE (PD_1950): ABC transporter ATP-binding protein [K09691; EC 7.5.2.14]
  natB (PD_1360): ABC transporter sodium permease [K09696]
  natA (PD_1361): sodium ABC transporter ATP-binding protein [K09697; EC 7.2.2.4]
  lolC (PD_0356): lipoprotein releasing system transmembrane protein [K09808]
  lolD (PD_0357): ABC transporter ATP-binding protein [K09810; EC 7.6.2.-]
  ccmC (PD_1477): heme ABC transporter membrane protein [K02195]
  ccmB (PD_1476): heme ABC transporter membrane protein [K02194]
  ccmA (PD_1475): heme ABC transporter ATP-binding protein [K02193; EC 7.6.2.5]
  PD_0107: conserved hypothetical protein [K07091]
  PD_0108: conserved hypothetical protein [K11720]
  yhbG (PD_0638): ABC transporter ATP-binding protein [K06861; EC 7.5.2.5]
  ftsX (PD_2051): cell division protein [K09811]
  ftsE (PD_2052): ABC transporter ATP-binding protein [K09812]
  msbA (PD_0361): ABC transporter ATP-binding protein [K11085; EC 7.5.2.6]
  hlyB (PD_1412): toxin secretion ABC transporter ATP-binding protein [K11004]
  cvaB (PD_0499): colicin V secretion ABC transporter ATP-binding protein [K13409]

This pathway is ABC transporters - Xylella fastidiosa Temecula1.
KEGG pathway xft02010
Class: Environmental Information Processing > Membrane transport
